One subsystem of blankName (saracardoso/Metabolic_Models), a genome-scale metabolic model of Homo sapiens: 29 reactions and 29 genes.

1. MAR04351, EC 5.3.1.6
   ribose-5-phosphate <=> ribulose-5-phosphate  (endoplasmic reticulum)
   Genes: RPIA
   Evidence: PMID 14690456, 14988808, 15234337, 2843500

2. MAR04354, EC 5.4.2.2, 5.4.2.7
   ribose-1-phosphate <=> ribose-5-phosphate  (cytosol)
   Genes: PGM1 or PGM2
   Evidence: PMID 14953458, 3023765, 5769188, 8050998

3. MAR04052, EC 2.7.6.1
   ATP + ribose-5-phosphate => AMP + H+ + PRPP  (cytosol)
   Genes: PRPS2 or PRPS1 or PRPS1L1
   Evidence: PMID 11101685, 7572345

4. MAR04350, EC 2.7.1.15
   ADP + H+ + ribose-5-phosphate <=> ATP + ribose  (cytosol)
   Genes: BABAM2 or RBKS
   Evidence: PMID 13295274, 17618002

5. MAR04841, EC 1.2.1.5
   H+ + NADH + ribose <=> NAD+ + ribitol  (cytosol)
   Genes: ALDH3B1 or ALDH3A1 or ALDH3B2 or ALDH1A3
   Evidence: PMID 15234337

6. MAR04352, EC 5.3.1.6
   ribose-5-phosphate <=> ribulose-5-phosphate  (cytosol)
   Genes: RPIA
   Evidence: PMID 14690456, 14988808, 15234337, 2843500

7. Ribulose 5-Phosphate 3-Epimerase, EC 5.1.3.1
   2 ribulose-5-phosphate <=> 2 D-xylulose-5-phosphate  (cytosol)
   Genes: RPE
   Evidence: PMID 4382012, 13575411

8. MAR04404, EC 2.2.1.1
   D-xylulose-5-phosphate + erythrose-4-phosphate <=> fructose-6-phosphate + GAP  (cytosol)
   Genes: TKTL1 or TKTL2 or TKT
   Evidence: PMID 234468, 2495942, 2843500, 3089282, 5141430, 7115375, 7154948, 9924800

9. MAR04565, EC 2.2.1.2
   GAP + sedoheptulose-7-phosphate <=> erythrose-4-phosphate + fructose-6-phosphate  (cytosol)
   Genes: TALDO1
   Evidence: PMID 8549825

10. MAR04398, EC 4.1.2.4
   2-deoxy-D-ribose-5-phosphate <=> acetaldehyde + GAP  (cytosol)
   Genes: DERA
   Evidence: PMID 4989681, 9226884

11. MAR04501, EC 2.2.1.1
   D-xylulose-5-phosphate + ribose-5-phosphate <=> GAP + sedoheptulose-7-phosphate  (cytosol)
   Genes: TKTL1 or TKTL2 or TKT
   Evidence: PMID 13385248, 2495942

12. MAR04477, EC 5.1.3.1
   D-xylulose-5-phosphate => ribulose-5-phosphate  (cytosol)
   Genes: RPE or RPEL1
   Evidence: PMID 15234337, 234468, 2843500 Closed in the default model.

13. MAR04567, EC 2.7.1.11
   ADP + H+ + sedoheptulose-1,7-bisphosphate => ATP + sedoheptulose-7-phosphate  (cytosol)
   Genes: PFKP or PFKL or PFKM
   Evidence: PMID 4084320, 4272358 Closed in the default model.

14. MAR04568, EC 2.7.1.11
   H+ + sedoheptulose-1,7-bisphosphate + UDP => sedoheptulose-7-phosphate + UTP  (cytosol)
   Genes: PFKP or PFKL or PFKM
   Evidence: PMID 11945275 Closed in the default model.

15. MAR04710, EC 5.4.2.7
   2-deoxy-D-ribose-1-phosphate <=> 2-deoxy-D-ribose-5-phosphate  (cytosol)
   Genes: PGM2 or ST20
   Evidence: PMID 3023765

16. MAR08074, EC 2.7.1.15
   ATP + deoxyribose => 2-deoxy-D-ribose-5-phosphate + ADP + H+  (cytosol)
   Genes: BABAM2 or RBKS Closed in the default model.

17. L-Arabinitol 4-Dehydrogenase, EC 3.1.1.4
   NAD+ + D-Arabitol <=> H+ + L-xylulose + NADH  (cytosol)
   Evidence: PMID 16435225

18. Hydrolysis of Glycylphenylalanine
   H2O + Glycyl-Phenylalanine => glycine + phenylalanine  (cytosol) Closed in the default model.

19. MAR04304, EC 1.1.1.49
   glucose-6-phosphate + NADP+ => glucono-1,5-lactone-6-phosphate + H+ + NADPH  (endoplasmic reticulum)
   Genes: G6PD
   Evidence: PMID 15774558, 16756494, 2753047, 4169027

20. MAR04623, EC 3.1.1.31
   glucono-1,5-lactone-6-phosphate + H2O => 6-phospho-D-gluconate + H+  (endoplasmic reticulum)
   Genes: H6PD or PGLS
   Evidence: PMID 3858849, 3932573, 6852020, 971315

21. MAR04473, EC 1.1.1.44
   6-phospho-D-gluconate + NADP+ => CO2 + NADPH + ribulose-5-phosphate  (endoplasmic reticulum)
   Genes: PGD
   Evidence: PMID 12398160, 1504088, 15558954, 16756494, 2753047, 3943305, 6212636, 7194116, 7225115, 7623792

22. MAR08653, EC 3.1.1.31
   glucono-1,5-lactone-6-phosphate + H+ + NADH => glucose-6-phosphate + NAD+  (endoplasmic reticulum)
   Genes: H6PD or PGLS Closed in the default model.

23. MAR04306, EC 1.1.1.49
   glucono-1,5-lactone-6-phosphate + H+ + NADPH <=> glucose-6-phosphate + NADP+  (cytosol)
   Genes: G6PD
   Evidence: PMID 15774558, 16756494, 2753047, 4169027

24. Glucose 6-Phosphate Dehydrogenase
   3 glucose-6-phosphate + 3 NADP+ => 3 glucono-1,5-lactone-6-phosphate + 3 H+ + 3 NADPH  (cytosol)
   Genes: G6PD
   Evidence: PMID 4382012, 13575411

25. MAR04625, EC 3.1.1.31
   glucono-1,5-lactone-6-phosphate + H2O => 6-phospho-D-gluconate + H+  (cytosol)
   Genes: H6PD or PGLS
   Evidence: PMID 3858849, 3932573, 6852020, 971315 Closed in the default model.

26. MAR04474, EC 1.1.1.44
   6-phospho-D-gluconate + NADP+ => CO2 + NADPH + ribulose-5-phosphate  (cytosol)
   Genes: PGD
   Evidence: PMID 12398160, 1504088, 15558954, 16756494, 2753047, 3943305, 6212636, 7194116, 7225115, 7623792

27. MAR04476, EC 2.3.1.57
   6-phospho-D-gluconate + ADP + H+ <=> ATP + D-gluconic acid  (cytosol)
   Genes: SAT1 or SAT2
   Evidence: PMID 10978316

28. Phosphogluconate Dehydrogenase, EC 1.1.1.44
   3 6-phospho-D-gluconate + 3 NADP+ => 3 CO2 + 3 NADPH + 3 ribulose-5-phosphate  (cytosol)
   Genes: PGD
   Evidence: PMID 4382012, 13575411

29. 6-Phosphogluconolactonase, EC 3.1.1.31
   3 glucono-1,5-lactone-6-phosphate + 3 H2O => 3 6-phospho-D-gluconate + 3 H+  (cytosol)
   Genes: PGLS
   Evidence: PMID 4382012, 13575411

Genes: PRPS2, PRPS1, PRPS1L1, G6PD, BABAM2, RBKS, RPIA, PGM1, PGM2, DERA, TKTL1, TKTL2, TKT, PGD, SAT1, SAT2, RPE, RPEL1, TALDO1, PFKP, PFKL, PFKM, H6PD, PGLS, ST20, ALDH3B1, ALDH3A1, ALDH3B2, ALDH1A3

Subsystem: Pentose phosphate pathway